One subsystem of Lactobacillus_SEED_model (BioSystemsUM/merlinv4_paper), a genome-scale metabolic model of Lactiplantibacillus plantarum WCFS1: 49 reactions and 43 genes.
The model file names no subsystems; reactions are grouped by the subsystem or pathway that their identifiers have in BiGG, VMH, KEGG or MetaCyc, so a group may be only a fragment of its pathway.

- H2O + ATP → ADP + Phosphate + H+ in the cytosol_0. ATP phosphohydrolase (protein-secreting) (EC 3.6.1.15, 3.6.1.3, 3.6.1.5), encoded by lp_0910 or lp_0432.
- H2O + cAMP ⇌ AMP + H+ in the cytosol_0. Adenosine 3',5'-phosphate 5'-nucleotidohydrolase (EC 3.1.4.17, 3.1.4.53), encoded by lp_3251.
- ATP + APS ⇌ ADP + 3-phosphoadenylylsulfate + H+ in the cytosol_0. ATP:adenylylsulfate 3'-phosphotransferase (EC 2.7.1.25), encoded by lp_1379.
- H2O + Guanosine 3',5'-bis(diphosphate) → PPi + GDP in the cytosol_0. guanosine 3 5 bisdiphosphate 3 diphosphohydrolase (EC 3.1.7.2), encoded by lp_1987.
- ATP + AMP + H+ ⇌ 2 ADP in the cytosol_0. ATP:AMP phosphotransferase (EC 2.7.4.3), encoded by lp_1058.
- H+ + 5'-Phosphoribosyl-4-carboxy-5-aminoimidazole → CO2 + AIR in the cytosol_0. 1-(5-Phospho-D-ribosyl)-5-amino-4-imidazolecarboxylate carboxy-lyase (EC 4.1.1.21), encoded by (lp_1141 and unknown gene) or lp_1141.
- ATP + 5'-Phosphoribosylformylglycinamidine ⇌ ADP + Phosphate + H+ + AIR in the cytosol_0. 2 Formamido N1 5 phosphoribosylacetamidine cyclo ligase ADP forming (EC 6.3.3.1), encoded by lp_2722 or lp_2722.
- GTP + trdrd → H2O + dGTP + trdox in the cytosol_0. 2 Deoxyguanosine 5 triphosphate oxydized thioredoxin 2 oxidoreductase (EC 1.17.4.2), encoded by lp_2932.
- ATP + dGDP ⇌ ADP + dGTP in the cytosol_0. ATP dGDP phosphotransferase (EC 2.7.4.6), encoded by lp_0242.
- ATP + Deoxyguanosine ⇌ ADP + H+ + dGMP in the cytosol_0. ATP:deoxyguanosine 5'-phosphotransferase (EC 2.7.1.113), encoded by ((lp_1329 or lp_1011) and (lp_1011 or lp_1329)) or (lp_1011 or lp_1329).
- ATP + H+ + dGMP ⇌ ADP + dGDP in the cytosol_0. ATP:(d)GMP phosphotransferase (EC 2.7.4.12, 2.7.4.8), encoded by lp_1612 or lp_1612.
- H2O + Adenosine ⇌ D-Ribose + Adenine in the cytosol_0. Adenosine ribohydrolase (EC 3.2.2.1, 3.2.2.7, 3.2.2.8), encoded by lp_2591 or lp_3615.
- H2O + Xanthosine ⇌ D-Ribose + XAN in the cytosol_0. Xanthosine ribohydrolase (EC 3.2.2.1, 3.2.2.8), encoded by lp_2591 or lp_3615.
- H2O + Inosine ⇌ D-Ribose + HYXN in the cytosol_0. Inosine ribohydrolase (EC 3.2.2.1, 3.2.2.2, 3.2.2.8), encoded by lp_3615 or lp_2591.
- H2O + Guanosine ⇌ D-Ribose + Guanine in the cytosol_0. Guanosine ribohydrolase (EC 3.2.2.1, 3.2.2.8), encoded by lp_2591 or lp_3615.
- PRPP + Guanine → PPi + H+ + GMP in the cytosol_0. GMP diphosphate 5 phospho alpha D ribosyltransferase (EC 2.4.2.22, 2.4.2.7, 2.4.2.8), encoded by lp_0546.
- NADPH + 2 H+ + GMP → NADP + NH3 + IMP in the cytosol_0. inosine 5 phosphate NADP plus oxidoreductase aminating (EC 1.6.6.8, 1.7.1.7), encoded by lp_3271.
- GTP + L-Aspartate + IMP → Phosphate + GDP + 2 H+ + Adenylosuccinate in the cytosol_0. IMP:L-aspartate ligase (GDP-forming) (EC 6.3.4.4), encoded by lp_3270.
- Adenylosuccinate ⇌ AMP + Fumarate in the cytosol_0. N6 1 2 dicarboxyethylAMP AMP lyase fumarate forming (EC 4.3.2.2), encoded by lp_3269 or lp_3269.
- SAICAR ⇌ H+ + Fumarate + AICAR in the cytosol_0. 1 5 Phosphoribosyl 5 amino 4 N succinocarboxamide imidazole AMP lyase (EC 4.3.2.2), encoded by lp_3269 or lp_3269.
- 10-Formyltetrahydrofolate + AICAR ⇌ Tetrahydrofolate + FAICAR in the cytosol_0. 10 Formyltetrahydrofolate 5 phosphoribosyl 5 amino 4 imidazolecarboxamide formyltransferase (EC 2.1.2.3), encoded by lp_2720 and lp_2720.
- 10-Formyltetrahydrofolate + GAR ⇌ H+ + Tetrahydrofolate + N-Formyl-GAR in the cytosol_0. 10 Formyltetrahydrofolate 5 phosphoribosylglycinamide formyltransferase (EC 2.1.2.2), encoded by lp_2721 or lp_2721.
- H2O + ATP + L-Glutamine + N-Formyl-GAR → ADP + Phosphate + L-Glutamate + H+ + 5'-Phosphoribosylformylglycinamidine in the cytosol_0. 5 Phosphoribosylformylglycinamide L glutamine amido ligase ADP forming (EC 6.3.5.3), encoded by lp_2726 and lp_2725 and lp_2724.
- H2O + IMP ⇌ FAICAR in the cytosol_0. IMP 1,2-hydrolase (decyclizing) (EC 2.1.2.3, 3.5.4.10), encoded by lp_2720 and lp_2720.
- H2O + NAD + IMP ⇌ NADH + H+ + XMP in the cytosol_0. IMP:NAD+ oxidoreductase (EC 1.1.1.205), encoded by lp_3194.
- H2O + cGMP ⇌ H+ + GMP in the cytosol_0. Guanosine 3',5'-cyclic phosphate 5'-nucleotidohydrolase (EC 3.1.4.17, 3.1.4.35), encoded by lp_3251.
- ATP + H+ + GMP ⇌ ADP + GDP in the cytosol_0. ATP GMP phosphotransferase (EC 2.7.4.8), encoded by lp_1612 or lp_1612.
- PRPP + HYXN → PPi + H+ + IMP in the cytosol_0. IMP diphosphate phospho D ribosyltransferase (EC 2.4.2.8), encoded by lp_0546.
- PRPP + XAN → PPi + H+ + XMP in the cytosol_0. XMP:pyrophosphate phosphoribosyltransferase (EC 2.4.2.22, 2.4.2.8), encoded by lp_0546 or lp_1139.
- H2O + H+ + Adenine → NH3 + HYXN in the cytosol_0. Adenine aminohydrolase (EC 3.5.4.2), encoded by lp_3334.
- PRPP + Adenine → PPi + AMP + H+ in the cytosol_0. AMP diphosphate phospho D ribosyltransferase (EC 2.4.2.7, 2.4.2.8), encoded by lp_2086 or lp_1289.
- H2O + L-Glutamine + PRPP → PPi + L-Glutamate + H+ + 5-Phosphoribosylamine in the cytosol_0. 5 phosphoribosylamine diphosphate phospho alpha D ribosyltransferase glutamate amidating (EC 2.4.2.14), encoded by lp_2723 or lp_1654.
- ATP + Glycine + 5-Phosphoribosylamine → ADP + Phosphate + H+ + GAR in the cytosol_0. 5-Phospho-D-ribosylamine:glycine ligase (ADP-forming) (EC 6.3.4.13), encoded by lp_2719.
- ATP + GDP ⇌ ADP + GTP in the cytosol_0. ATP GDP phosphotransferase (EC 2.7.4.6), encoded by lp_0242.
- ATP + L-Aspartate + 5'-Phosphoribosyl-4-carboxy-5-aminoimidazole → ADP + Phosphate + H+ + SAICAR in the cytosol_0. 1 5 Phosphoribosyl 5 amino 4 carboxyimidazole L aspartate ligase ADP forming (EC 6.3.2.6), encoded by lp_2727 or lp_2722.
- ATP + IDP ⇌ ADP + ITP in the cytosol_0. ATP IDP phosphotransferase (EC 2.7.4.6), encoded by lp_0242.
- H2O + ADPribose → AMP + 2 H+ + ribose-5-phosphate in the cytosol_0. ADPribose ribophosphohydrolase (EC 3.6.1.-, 3.6.1.13, 3.6.1.21), encoded by lp_2183 or lp_2762.
- ATP + Deoxyadenosine ⇌ ADP + H+ + dAMP in the cytosol_0. ATP:deoxyadenosine 5'-phosphotransferase (EC 2.7.1.76), encoded by (lp_1011 or lp_1329) and (lp_1329 or lp_1011).
- ATP + H+ + dAMP ⇌ ADP + dADP in the cytosol_0. ATP dAMP phosphotransferase (EC 2.7.4.11, 2.7.4.3), encoded by lp_1058.
- ATP + dADP ⇌ ADP + dATP in the cytosol_0. ATP dADP phosphotransferase (EC 2.7.4.6), encoded by lp_0242.
- ADP + trdrd → H2O + dADP + trdox in the cytosol_0. 2 Deoxyadenosine 5 diphosphate oxidized thioredoxin 2 oxidoreductase (EC 1.17.4.1), encoded by lp_2673 and lp_0692 and lp_0693.
- ATP + GTP ⇌ AMP + 2 H+ + Guanosine 5'-triphosphate,3'-diphosphate in the cytosol_0. ATP GTP 3 diphosphotransferase (EC 2.7.6.5), encoded by lp_1987 or (lp_0293 or lp_2223).
- H2O + 2',3'-Cyclic AMP → H+ + 3'-AMP in the cytosol_0. 2',3'-Cyclic AMP 3'-nucleotidohydrolase (EC 3.1.4.16), encoded by lp_3400.
- H2O + 2',3'-Cyclic GMP → H+ + Gp in the cytosol_0. 2',3'-Cyclic GMP 3'-nucleotidohydrolase (EC 3.1.4.16), encoded by lp_3400.
- ATP + Adenosine ⇌ ADP + AMP + H+ in the cytosol_0. ATP:adenosine 5'-phosphotransferase (EC 2.7.1.20, 2.7.1.74), encoded by lp_1510.
- GDP + trdrd → H2O + dGDP + trdox in the cytosol_0. 2 Deoxyguanosine 5 diphosphate oxidized thioredoxin 2 oxidoreductase (EC 1.17.4.1), encoded by lp_0693 and lp_2673 and lp_0692.
- H2O + 5-Hydroxyisourate → H+ + 5-Hydroxy-2-oxo-4-ureido-2,5-dihydro-1H-imidazole-5-carboxylate in the cytosol_0. 5-Hydroxyisourate amidohydrolase (EC 3.5.2.17), encoded by lp_2702.
- 5-Hydroxy-2-oxo-4-ureido-2,5-dihydro-1H-imidazole-5-carboxylate → CO2 + (R)-Allantoin in the cytosol_0. rxn04457, encoded by unknown gene.
- ATP + trdrd → H2O + dATP + trdox in the cytosol_0. 2 Deoxyadenosine 5 triphosphate oxydized thioredoxin 2 oxidoreductase (EC 1.17.4.2), encoded by lp_2932.

Genes: lp_0546, lp_0910, lp_0432, lp_3269, lp_3251, lp_1379, lp_1987, lp_3271, lp_1058, lp_3334, lp_1141, lp_2932, lp_1329, lp_1011, lp_2591, lp_3615, lp_2086, lp_1289, lp_2723, lp_1654, lp_0242, lp_3270, lp_1612, lp_2727, lp_2722, lp_1139, lp_2720, lp_2183, lp_2762, lp_2719, lp_2673, lp_0692, lp_0693, lp_0293, lp_2223, lp_3400, lp_3194, lp_2726, lp_2725, lp_2724, lp_1510, lp_2702, lp_2721

Subsystem: Purine metabolism